Pathway: Aminoacyl-tRNA biosynthesis - Brevibacillus sp. HD3.3A
KEGG pathway breh00970
Organism: Brevibacillus sp. HD3.3A (Prokaryotes > Bacteria > Bacilli > Brevibacillus)
Projected from a reference pathway through KEGG orthologs, so not all of it need apply to this organism.
Only part of this genome's gene assignments is listed here.
Class: Genetic Information Processing > Translation

## Reactions
- L-Tyrosine => L-Tyrosyl-tRNA(Tyr). ATP + L-Tyrosine + tRNA(Tyr) <=> AMP + Diphosphate + L-Tyrosyl-tRNA(Tyr) (R02918, EC 6.1.1.1). Catalysed by tyrosyl-tRNA synthetase: tyrS (HP435_07220).
- L-Arginine => L-Arginyl-tRNA(Arg). ATP + L-Arginine + tRNA(Arg) <=> AMP + Diphosphate + L-Arginyl-tRNA(Arg) (R03646, EC 6.1.1.19). Catalysed by arginyl-tRNA synthetase: argS (HP435_11390).
- L-Asparagine => L-Asparaginyl-tRNA(Asn). ATP + L-Asparagine + tRNA(Asn) <=> AMP + Diphosphate + L-Asparaginyl-tRNA(Asn) (R03648, EC 6.1.1.22). Catalysed by asparaginyl-tRNA synthetase: asnS (HP435_13025).
- L-Asparaginyl-tRNA(Asn) => L-Aspartyl-tRNA(Asn). L-Asparaginyl-tRNA(Asn) + L-Glutamate + Orthophosphate + ADP <=> L-Aspartyl-tRNA(Asn) + L-Glutamine + ATP + H2O (R04212, EC 6.3.5.6). Catalysed by aspartyl-tRNA(Asn)/glutamyl-tRNA(Gln) amidotransferase subunit A: gatA (HP435_03870); aspartyl-tRNA(Asn)/glutamyl-tRNA(Gln) amidotransferase subunit B: gatB (HP435_03875); aspartyl-tRNA(Asn)/glutamyl-tRNA(Gln) amidotransferase subunit C: gatC (HP435_03865).
- L-Cysteine => L-Cysteinyl-tRNA(Cys). ATP + L-Cysteine + tRNA(Cys) <=> AMP + Diphosphate + L-Cysteinyl-tRNA(Cys) (R03650, EC 6.1.1.16). Catalysed by cysteinyl-tRNA synthetase: cysS (HP435_01380).
- L-Glutamate => L-Glutamyl-tRNA(Gln). ATP + L-Glutamate + tRNA(Gln) <=> AMP + Diphosphate + L-Glutamyl-tRNA(Gln) (R03651, EC 6.1.1.24). Catalysed by nondiscriminating glutamyl-tRNA synthetase: gltX (HP435_01370).
- Glutaminyl-tRNA => L-Glutamyl-tRNA(Gln). Glutaminyl-tRNA + L-Glutamate + Orthophosphate + ADP <=> L-Glutamyl-tRNA(Gln) + L-Glutamine + ATP + H2O (R03905, EC 6.3.5.7). Catalysed by aspartyl-tRNA(Asn)/glutamyl-tRNA(Gln) amidotransferase subunit A: gatA; aspartyl-tRNA(Asn)/glutamyl-tRNA(Gln) amidotransferase subunit B: gatB; aspartyl-tRNA(Asn)/glutamyl-tRNA(Gln) amidotransferase subunit C: gatC.
- Glycine => Glycyl-tRNA(Gly). ATP + Glycine + tRNA(Gly) <=> AMP + Diphosphate + Glycyl-tRNA(Gly) (R03654, EC 6.1.1.14). Catalysed by glycyl-tRNA synthetase alpha chain: glyQ (HP435_10675); glycyl-tRNA synthetase beta chain: glyS (HP435_10680).
- L-Histidine => L-Histidyl-tRNA(His). ATP + L-Histidine + tRNA(His) <=> AMP + Diphosphate + L-Histidyl-tRNA(His) (R03655, EC 6.1.1.21). Catalysed by histidyl-tRNA synthetase: hisS (HP435_09960).
- L-Isoleucine => L-Isoleucyl-tRNA(Ile). ATP + L-Isoleucine + tRNA(Ile) <=> AMP + Diphosphate + L-Isoleucyl-tRNA(Ile) (R03656, EC 6.1.1.5). Catalysed by isoleucyl-tRNA synthetase: ileS (HP435_07845), ileS (HP435_18105).
- L-Leucine => L-Leucyl-tRNA. ATP + L-Leucine + tRNA(Leu) <=> AMP + Diphosphate + L-Leucyl-tRNA (R03657, EC 6.1.1.4). Catalysed by leucyl-tRNA synthetase: leuS (HP435_10375).
- L-Lysine => L-Lysyl-tRNA. ATP + L-Lysine + tRNA(Lys) <=> AMP + Diphosphate + L-Lysyl-tRNA (R03658, EC 6.1.1.6). Catalysed by lysyl-tRNA synthetase, class II: lysS (HP435_01275).
- L-Methionine => L-Methionyl-tRNA. ATP + L-Methionine + tRNA(Met) <=> AMP + Diphosphate + L-Methionyl-tRNA (R03659, EC 6.1.1.10). Catalysed by methionyl-tRNA synthetase: metG (HP435_00680).
- L-Methionyl-tRNA + 10-Formyltetrahydrofolate <=> Tetrahydrofolate + N-Formylmethionyl-tRNA (R03940, EC 2.1.2.9). Catalysed by methionyl-tRNA formyltransferase: fmt (HP435_17715).
- L-Phenylalanine => L-Phenylalanyl-tRNA(Phe). ATP + L-Phenylalanine + tRNA(Phe) <=> AMP + Diphosphate + L-Phenylalanyl-tRNA(Phe) (R03660, EC 6.1.1.20). Catalysed by phenylalanyl-tRNA synthetase alpha chain: pheS (HP435_08365); phenylalanyl-tRNA synthetase beta chain: pheT (HP435_08370).
- L-Proline => L-Prolyl-tRNA(Pro). ATP + L-Proline + tRNA(Pro) <=> AMP + Diphosphate + L-Prolyl-tRNA(Pro) (R03661, EC 6.1.1.15). Catalysed by prolyl-tRNA synthetase: proS (HP435_05320).
- L-Serine => L-Seryl-tRNA(Ser). ATP + L-Serine + tRNA(Ser) <=> AMP + Diphosphate + L-Seryl-tRNA(Ser) (R03662, EC 6.1.1.11). Catalysed by seryl-tRNA synthetase: serS (HP435_00245).
- L-Threonine => L-Threonyl-tRNA(Thr). ATP + L-Threonine + tRNA(Thr) <=> AMP + Diphosphate + L-Threonyl-tRNA(Thr) (R03663, EC 6.1.1.3). Catalysed by threonyl-tRNA synthetase: thrS (HP435_08145).
- L-Tryptophan => L-Tryptophanyl-tRNA(Trp). ATP + L-Tryptophan + tRNA(Trp) <=> AMP + Diphosphate + L-Tryptophanyl-tRNA(Trp) (R03664, EC 6.1.1.2). Catalysed by tryptophanyl-tRNA synthetase: trpS (HP435_06550).
- L-Valine => L-Valyl-tRNA(Val). ATP + L-Valine + tRNA(Val) <=> AMP + Diphosphate + L-Valyl-tRNA(Val) (R03665, EC 6.1.1.9). Catalysed by valyl-tRNA synthetase: HP435_09635.
- L-Aspartate => L-Aspartyl-tRNA(Asp). tRNA(Asp) + L-Aspartate + ATP <=> L-Aspartyl-tRNA(Asp) + Diphosphate + AMP (R05577, EC 6.1.1.12). Catalysed by aspartyl-tRNA synthetase: aspS (HP435_09965).
- L-Glutamate => L-Glutamyl-tRNA(Glu). tRNA(Glu) + L-Glutamate + ATP <=> L-Glutamyl-tRNA(Glu) + Diphosphate + AMP (R05578, EC 6.1.1.24). Catalysed by nondiscriminating glutamyl-tRNA synthetase: gltX.
- L-Serine => L-Seryl-tRNA(Sec). ATP + L-Serine + tRNA(Sec) <=> AMP + Diphosphate + L-Seryl-tRNA(Sec) (R08218, EC 6.1.1.11). Catalysed by seryl-tRNA synthetase: serS.

## Other genes on the map
- HP435_10785: tRNA-Cys [K14222]
